# Glycine, serine and threonine metabolism - Listeria monocytogenes WSLC1001 (serotype 1/2a)
KEGG pathway lmow00260
Organism: Listeria monocytogenes WSLC1001 (serotype 1/2a) (Prokaryotes > Bacteria > Bacilli > Listeria)
Genes are placed on KEGG's reference pathway by orthology. The organism may not use every step.
Class: Metabolism > Amino acid metabolism

## Threonine biosynthesis, aspartate => homoserine => threonine (module M00018, complete in this genome)
Step 1: L-Aspartate => 4-Phospho-L-aspartate. ATP + L-Aspartate <=> ADP + 4-Phospho-L-aspartate (R00480, EC 2.7.2.4). Catalysed by aspartate kinase: AX10_14680, AX10_01260, AX10_05935.
Step 2: 4-Phospho-L-aspartate => L-Aspartate 4-semialdehyde. L-Aspartate 4-semialdehyde + Orthophosphate + NADP+ <=> 4-Phospho-L-aspartate + NADPH + H+ (R02291, EC 1.2.1.11). Catalysed by aspartate-semialdehyde dehydrogenase: AX10_01265.
Step 3: L-Aspartate 4-semialdehyde <=> L-Homoserine. L-Homoserine + NAD+ <=> L-Aspartate 4-semialdehyde + NADH + H+ (R01773, EC 1.1.1.3). Catalysed by homoserine dehydrogenase: AX10_06805. Alternatively: L-Homoserine + NADP+ <=> L-Aspartate 4-semialdehyde + NADPH + H+ (R01775, EC 1.1.1.3). Catalysed by homoserine dehydrogenase: AX10_06805.
Step 4: L-Homoserine => O-Phospho-L-homoserine. ATP + L-Homoserine <=> ADP + O-Phospho-L-homoserine (R01771, EC 2.7.1.39). Catalysed by homoserine kinase: AX10_06795.
Step 5: O-Phospho-L-homoserine => L-Threonine. O-Phospho-L-homoserine + H2O <=> L-Threonine + Orthophosphate (R01466, EC 4.2.3.1). Catalysed by threonine synthase: AX10_06800.

## Glycine cleavage system (module M00621, complete in this genome)
Step 1: Glycine + Lipoylprotein <=> [Protein]-S8-aminomethyldihydrolipoyllysine + CO2 (R03425, EC 1.4.4.2). Catalysed by glycine cleavage system P protein (glycine dehydrogenase) subunit 1: AX10_00820; glycine cleavage system P protein (glycine dehydrogenase) subunit 2: AX10_00825.
Step 2: [Protein]-S8-aminomethyldihydrolipoyllysine + Tetrahydrofolate <=> Dihydrolipoylprotein + 5,10-Methylenetetrahydrofolate + Ammonia (R04125, EC 2.1.2.10). Catalysed by glycine cleavage system T protein (aminomethyltransferase): AX10_00815.
Step 3: Dihydrolipoylprotein => Lipoylprotein. Dihydrolipoylprotein + NAD+ <=> Lipoylprotein + NADH + H+ (R03815, EC 1.8.1.4). Catalysed by dihydrolipoyl dehydrogenase: AX10_00930, AX10_13850.
Step 4: From the substrate of step 2: Glycine + Tetrahydrofolate => Ammonia + 5,10-Methylenetetrahydrofolate. Glycine + Tetrahydrofolate + NAD+ <=> 5,10-Methylenetetrahydrofolate + Ammonia + CO2 + NADH + H+ (R01221, EC 1.4.1.27). Catalysed by glycine cleavage system P protein (glycine dehydrogenase) subunit 1: AX10_00820; glycine cleavage system P protein (glycine dehydrogenase) subunit 2: AX10_00825; dihydrolipoyl dehydrogenase: AX10_00930, AX10_13850; glycine cleavage system T protein (aminomethyltransferase): AX10_00815; glycine cleavage system H protein: AX10_06190.

## Serine biosynthesis, glycerate-3P => serine (module M00020, partly present)
Step 1: 3-Phospho-D-glycerate <=> 3-Phosphonooxypyruvate. 3-Phospho-D-glycerate + NAD+ <=> 3-Phosphonooxypyruvate + NADH + H+ (R01513, EC 1.1.1.95). Catalysed by D-3-phosphoglycerate dehydrogenase / 2-oxoglutarate reductase: AX10_08305.
Step 2: 3-Phosphonooxypyruvate <=> O-Phospho-L-serine. O-Phospho-L-serine + 2-Oxoglutarate <=> 3-Phosphonooxypyruvate + L-Glutamate (R04173, EC 2.6.1.52). Catalysed by phosphoserine aminotransferase: AX10_08310.
Step 3: O-Phospho-L-serine => L-Serine. Reaction R00582. No gene is listed for this step.

## Further reactions
Glycine <=> L-Serine. 5,10-Methylenetetrahydrofolate + Glycine + H2O <=> Tetrahydrofolate + L-Serine (R00945, EC 2.1.2.1). Catalysed by glycine hydroxymethyltransferase: glyA (AX10_06765).
L-Serine => Pyruvate. L-Serine <=> Pyruvate + Ammonia (R00220, EC 4.3.1.17, 4.3.1.19). Catalysed by L-serine dehydratase: AX10_03295, AX10_03300; threonine dehydratase: AX10_04195.
L-Threonine => 2-Oxobutanoate. L-Threonine <=> 2-Oxobutanoate + Ammonia (R00996, EC 4.3.1.19). Catalysed by threonine dehydratase: AX10_04195.
L-Serine => L-Tryptophan. L-Serine + Indoleglycerol phosphate <=> L-Tryptophan + D-Glyceraldehyde 3-phosphate + H2O (R02722, EC 4.2.1.20). Catalysed by tryptophan synthase alpha chain: AX10_02225; tryptophan synthase beta chain: AX10_02230.
D-Glycerate => 2-Phospho-D-glycerate. D-Glycerate + ATP <=> 2-Phospho-D-glycerate + ADP (R08572, EC 2.7.1.165). Catalysed by glycerate 2-kinase: AX10_07855, AX10_08345.
2-Phospho-D-glycerate <=> 3-Phospho-D-glycerate (R01518, EC 5.4.2.11, 5.4.2.12). Catalysed by 2,3-bisphosphoglycerate-dependent phosphoglycerate mutase: gpmA (AX10_05320); 2,3-bisphosphoglycerate-independent phosphoglycerate mutase: AX10_06345.

## Modules complete in this genome
Threonine biosynthesis, aspartate => homoserine => threonine (M00018)
Glycine cleavage system (M00621)
